Glucocorticoid biosynthesis in Homo sapiens
Subsystem of blankName (saracardoso/Metabolic_Models), a genome-scale metabolic model of Homo sapiens. It holds 11 reactions and 8 genes.

1. MAR01979, EC 1.1.1.145
   NAD+ + pregnenolone → H+ + NADH + pregn-5-ene-3,20-dione  (cytosol)
   Genes: HSD3B1 or HSD3B2
   Evidence: PMID 2243100, 2770297, 1944309, 12832414 Closed in the default model.

2. MAR01980, EC 5.3.3.1
   pregn-5-ene-3,20-dione → progesterone  (cytosol)
   Genes: HSD3B1 or HSD3B2
   Evidence: PMID 2243100, 2770297, 1944309, 12832414 Closed in the default model.

3. MAR01981, EC 1.14.99.9
   H+ + NADPH + O2 + progesterone → 17alpha-hydroxyprogesterone + H2O + NADP+  (cytosol)
   Genes: CYP17A1
   Evidence: PMID 10406467

4. MAR01985, EC 1.14.99.-
   17alpha-hydroxyprogesterone + NADPH + O2 → 4-androstene-3,17-dione + acetate + H2O + NADP+  (cytosol)
   Genes: CYP17A1 or BCO2
   Evidence: PMID 7578007, 10049998, 10049998, 7578007 Closed in the default model.

5. MAR01988, EC 1.14.99.10
   17alpha-hydroxyprogesterone + H+ + NADPH + O2 → 11-deoxycortisol + H2O + NADP+  (cytosol)
   Genes: CYP21A2
   Evidence: PMID 3487786, 3038528

6. MAR01987, EC 1.14.99.-
   17alpha-hydroxyprogesterone + NADPH + O2 ⇌ 4-androstene-3,17-dione + acetate + H2O + NADP+  (endoplasmic reticulum)
   Genes: CYP17A1 or BCO2
   Evidence: PMID 7578007, 10049998, 10049998, 7578007

7. MAR01995, EC 1.14.15.4
   11-deoxycortisol + H+ + NADPH + O2 → cortisol + H2O + NADP+  (mitochondria)
   Genes: CYP11B1 or CYP11B2
   Evidence: PMID 2592361, 1741400, 9536209 Closed in the default model.

8. MAR02000, EC 1.14.15.4, 1.14.99.-
   cortisol + H+ + 2 NADPH + O2 → 11beta-hydroxyandrost-4-ene-3,17-dione + acetate + 2 H2O + 2 NADP+  (mitochondria)
   Genes: CYP17A1 or CYP11B1 or CYP11B2 or BCO2
   Evidence: PMID 10049998

9. MAR01996, EC 1.1.1.146
   cortisol + NADP+ → cortisone + H+ + NADPH  (cytosol)
   Genes: HSD11B1
   Evidence: PMID 1885595

10. MAR01999, EC 1.14.15.4, 1.14.99.9
   cortisol + H+ + 2 NADPH + O2 → 11beta-hydroxyandrost-4-ene-3,17-dione + acetate + 2 H2O + 2 NADP+  (cytosol)
   Genes: CYP17A1 or CYP11B1 or CYP11B2 or BCO2
   Evidence: PMID 10049998

11. MAR02001, EC 1.14.15.4, 1.14.99.-
   cortisol + H+ + 2 NADPH + O2 → 11beta-hydroxyandrost-4-ene-3,17-dione + acetate + 2 H2O + 2 NADP+  (endoplasmic reticulum)
   Genes: CYP17A1 or CYP11B1 or CYP11B2 or BCO2
   Evidence: PMID 10049998 Closed in the default model.

Genes: HSD3B1, HSD3B2, CYP17A1, BCO2, CYP21A2, CYP11B1, CYP11B2, HSD11B1